Cardiolipin Biosynthesis CL(i-12:0/i-15:0/i-12:0/i-19:0) (SMP0052153, PW053061)

Organism: Homo sapiens
Category: Disease

Summary
Cardiolipin (CL) is an important component of the inner mitochondrial membrane where it constitutes about 20% of the total lipid composition. It is essential for the optimal function of numerous enzymes that are involved in mitochondrial energy metabolism. (Wikipedia) Cardiolipin biosynthesis occurs mainly in the mitochondria, but there also exists an alternative synthesis route for CDP-diacylglycerol that takes place in the endoplasmic reticulum. This second route may supplement this pathway. All membrane-localized enzymes are coloured dark green in the image. First, dihydroxyacetone phosphate (or glycerone phosphate) from glycolysis is used by the cytosolic enzyme glycerol-3-phosphate dehydrogenase [NAD(+)] to synthesize sn-glycerol 3-phosphate. Second, the mitochondrial outer membrane enzyme glycerol-3-phosphate acyltransferase esterifies an acyl-group to the sn-1 position of sn-glycerol 3-phosphate to form 1-acyl-sn-glycerol 3-phosphate (lysophosphatidic acid or LPA). Third, the enzyme 1-acyl-sn-glycerol-3-phosphate acyltransferase converts LPA into phosphatidic acid (PA or 1,2-diacyl-sn-glycerol 3-phosphate) by esterifying an acyl-group to the sn-2 position of the glycerol backbone. PA is then transferred to the inner mitochondrial membrane to continue cardiolipin synthesis. Fourth, magnesium-dependent phosphatidate cytidylyltransferase catalyzes the conversion of PA into CDP-diacylglycerol. Fifth, CDP-diacylglycerol--glycerol-3-phosphate 3-phosphatidyltransferase synthesizes phosphatidylglycerophosphate (PGP). Sixth, phosphatidylglycerophosphatase and protein-tyrosine phosphatase dephosphorylates PGP to form phosphatidylglycerol (PG). Last, cardiolipin synthase catalyzes the synthesis of cardiolipin by transferring a phosphatidyl group from a second CDP-diacylglycerol to PG. It requires a divalent metal cation cofactor. Newly synthesized cardiolipins undergo remodeling, a process carried out by the enzyme tafazzin. A mutated tafazzin gene disrupts this post-synthetic remodeling and causes Barth syndrome (BTHS), an X-linked human disease (PMID: 16973164). BTHS patients seem to lack acyl specificity and consequently, many potential cardiolipin species can exist (PMID: 16226238).

Proteins
Phosphatidate cytidylyltransferase 2 (CDS2, O95674); Cardiolipin synthase (CRLS1, Q9UJA2); CDP-diacylglycerol--glycerol-3-phosphate 3-phosphatidyltransferase, mitochondrial (PGS1, Q32NB8); Glycerol-3-phosphate acyltransferase 1, mitochondrial (GPAM, Q9HCL2); Glycerol-3-phosphate dehydrogenase [NAD(+)], cytoplasmic (GPD1, P21695); Phosphatidylglycerophosphatase and protein-tyrosine phosphatase 1 (PTPMT1, Q8WUK0); 1-acyl-sn-glycerol-3-phosphate acyltransferase epsilon (AGPAT5, Q9NUQ2)

Metabolites
CDP-DG(i-12:0/i-15:0); CDP-DG(i-12:0/i-19:0); CL(i-12:0/i-15:0/i-12:0/i-19:0); Coenzyme A; Cytidine monophosphate; Cytidine triphosphate; Dihydroxyacetone phosphate; Glycerol 3-phosphate; Hydrogen Ion; Isododecanoyl-CoA; Isopentadecanoyl-CoA; LPA(i-12:0/0:0); NAD; NADH; PA(i-12:0/i-15:0); PG(i-12:0/i-15:0); PGP(i-12:0/i-15:0); Phosphate; Pyrophosphate; Water

Reactions
1. NADH + Dihydroxyacetone phosphate + Hydrogen Ion => NAD + Glycerol 3-phosphate; catalyst: Glycerol-3-phosphate dehydrogenase [NAD(+)], cytoplasmic (GPD1)
2. Isododecanoyl-CoA + Glycerol 3-phosphate => Coenzyme A + LPA(i-12:0/0:0); catalyst: Glycerol-3-phosphate acyltransferase 1, mitochondrial (GPAM)
3. LPA(i-12:0/0:0) + Isopentadecanoyl-CoA => Coenzyme A + PA(i-12:0/i-15:0); catalyst: 1-acyl-sn-glycerol-3-phosphate acyltransferase epsilon (AGPAT5)
4. Cytidine triphosphate + PA(i-12:0/i-15:0) => Pyrophosphate + CDP-DG(i-12:0/i-15:0); catalyst: Phosphatidate cytidylyltransferase 2 (CDS2); EC 2.7.7.41
5. Glycerol 3-phosphate + CDP-DG(i-12:0/i-15:0) => PGP(i-12:0/i-15:0) + Cytidine monophosphate; catalyst: CDP-diacylglycerol--glycerol-3-phosphate 3-phosphatidyltransferase, mitochondrial (PGS1); EC 2.7.8.5
6. PGP(i-12:0/i-15:0) + Water => PG(i-12:0/i-15:0) + Phosphate; catalyst: Phosphatidylglycerophosphatase and protein-tyrosine phosphatase 1 (PTPMT1)
7. CDP-DG(i-12:0/i-19:0) + PG(i-12:0/i-15:0) => Cytidine monophosphate + CL(i-12:0/i-15:0/i-12:0/i-19:0); catalyst: Cardiolipin synthase (CRLS1)

Linked pathways
Glycolysis via Dihydroxyacetone phosphate

References
PMID 16678169, PMID 21173190, PMID 22409430, PMID 18238778, PMID 16460752, PMID 24549054, PMID 7772607, PMID 14702039, PMID 17974005